Starch and sucrose metabolism in Phascolarctobacterium faecium (metagenomic species pangenome msp_0131)
Subsystem of Gut microbiome atlas model msp_0131, a genome-scale metabolic model of Phascolarctobacterium faecium (metagenomic species pangenome msp_0131). It holds 14 reactions.
The model file names no subsystems; reactions are grouped by the subsystem or pathway that their identifiers have in BiGG, VMH, KEGG or MetaCyc, so a group may be only a fragment of its pathway.

1. beta-D-Glucoside glucohydrolase (rxn00020), EC 3.2.1.21
   H2O + CELB => 2 beta-D-Glucose  (cytosol)

2. 1,4-beta-D-Glucan glucohydrolase (rxn00222), EC 3.2.1.74, 3.2.1.21
   H2O + CELB => 2 D-Glucose  (cytosol)

3. Amylomaltase (maltotriose) (rxn08126), EC 2.4.1.25
   Maltose + Amylotriose <=> D-Glucose + Maltotetraose  (cytosol)

4. Amylomaltase (maltotetraose) (rxn08127), EC 2.4.1.25
   Maltose + Maltotetraose <=> D-Glucose + Maltopentaose  (cytosol)

5. Amylomaltase (maltopentaose) (rxn08128), EC 2.4.1.25
   Maltose + Maltopentaose <=> D-Glucose + Maltohexaose  (cytosol)

6. alpha,alpha-Trehalose-6-phosphate phosphoglucohydrolase (rxn00606), EC 3.2.1.122, 3.2.1.93
   H2O + Trehalose 6-phosphate => D-Glucose + D-glucose-6-phosphate  (cytosol)

7. UDP-D-glucuronate carboxy-lyase (rxn01007), EC 4.1.1.35
   H+ + UDPglucuronate <=> CO2 + UDP-xylose  (cytosol)

8. beta-D-Glucose 1-phosphate 1,6-phosphomutase (rxn01967), EC 5.4.2.6
   beta-D-Glucose 1-phosphate <=> beta-D-Glucose 6-phosphate  (cytosol)

9. 1,4-alpha-D-Glucan:orthophosphate alpha-D-glucosyltransferase (rxn06096), EC 2.4.1.1
   Phosphate + H+ + Starch <=> Glucose-1-phosphate + Amylose  (cytosol)

10. ATP:alpha-D-glucose-1-phosphate adenyltransferase (rxn00695), EC 2.7.7.27
   ATP + Glucose-1-phosphate <=> PPi + ADPglucose  (cytosol)

11. CTP:D-glucose-1-phosphate cytidylyltransferase (rxn00702), EC 2.7.7.33
   CTP + Glucose-1-phosphate <=> PPi + CDP-glucose  (cytosol)

12. D-Glucoside glucohydrolase (rxn06403), EC 3.2.1.21
   H2O + D-Glucoside => D-Glucose + ROH  (cytosol)

13. 1,4-alpha-D-Glucan maltohydrolase (rxn06097), EC 3.2.1.2
   Starch => 4 D-Glucose + Maltose  (cytosol)

14. alpha-D-Glucoside glucohydrolase (rxn00022), EC 3.2.1.20
   H2O + Maltose => 2 D-Glucose  (cytosol)